One subsystem of Path2Models BMID000000140972, a genome-scale metabolic model of Cupriavidus necator (strain ATCC 43291 / DSM 13513 / N-1): 46 reactions and 177 genes.
The model assigns no subsystems; reactions are grouped by the KEGG pathway of their KEGG reaction, so a group may be only a fragment of its pathway. Arrows are two-way because the pipeline did not curate directions.

1. Acetyl-CoA:acetyl-CoA C-acetyltransferase, EC 2.3.1.16, 2.3.1.9
   CoA + acetoacetyl-CoA(4-) <-> 2 acetyl-CoA(4-)  (intracellular)
   Genes: CNE_RS00800 or CNE_RS06285 or CNE_RS07135 or bktB or CNE_RS07585 or CNE_RS21085 or CNE_RS21115 or CNE_RS21555 or CNE_RS24550 or CNE_RS31370 or CNE_RS31885 or CNE_RS32515 or CNE_RS32520 or CNE_RS34110 or CNE_RS34400 or CNE_RS35225 or CNE_RS35285 or CNE_RS37305 or CNE_RS37365

2. acetyl-CoA:enzyme N6-(dihydrolipoyl)lysine S-acetyltransferase, EC 2.3.1.12
   dihydrolipoylprotein + acetyl-CoA(4-) <-> CoA + [Dihydrolipoyllysine-residue acetyltransferase] S-acetyldihydrolipoyllysine  (intracellular)
   Genes: aceF or CNE_RS18760 or CNE_RS28875 or aceE or lpdA or lpdA or CNE_RS18750 or CNE_RS18755 or CNE_RS23270 or mdeB or pdhA or CNE_RS28870 or aceE

3. R03270, EC 1.2.4.1
   H(+) + [Dihydrolipoyllysine-residue acetyltransferase] S-acetyldihydrolipoyllysine + Thiamine diphosphate <-> 2-Hydroxyethyl-ThPP + Enzyme N6-(lipoyl)lysine  (intracellular)
   Genes: aceE or CNE_RS18750 or CNE_RS18755 or mdeB or pdhA or CNE_RS28870 or aceE or aceF or lpdA or lpdA or CNE_RS18760 or CNE_RS23270 or CNE_RS28875

4. pyruvate:thiamin diphosphate acetaldehydetransferase (decarboxylating), EC 1.2.4.1, 2.2.1.6, 4.1.1.1
   H(+) + H(+) + pyruvate + Thiamine diphosphate <-> CO(2) + 2-Hydroxyethyl-ThPP  (intracellular)
   Genes: aceE or CNE_RS18750 or CNE_RS18755 or mdeB or pdhA or CNE_RS28870 or aceE or CNE_RS04750 or ilvN or CNE_RS10395 or CNE_RS20710 or CNE_RS30390 or CNE_RS30505 or CNE_RS30850 or CNE_RS34840 or aceF or lpdA or lpdA or CNE_RS18760 or CNE_RS23270 or CNE_RS28875 or MetaCyc_GH0Z_1401_MONOMER or MetaCyc_GH0Z_7611_MONOMER or MetaCyc_GH0Z_7672_MONOMER or MetaCyc_GH0Z_7673_MONOMER or MetaCyc_GH0Z_7811_MONOMER or MetaCyc_GH0Z_4960_MONOMER or MetaCyc_GH0Z_5895_MONOMER

5. GTP:oxaloacetate carboxy-lyase (adding GTP;phosphoenolpyruvate-forming), EC 4.1.1.32
   H(+) + oxaloacetate + GTP <-> CO(2) + GDP(2-) + phosphoenolpyruvate  (intracellular)
   Genes: CNE_RS17920 or ppc or MetaCyc_GH0Z_3664_MONOMER

6. ITP:oxaloacetate carboxy-lyase (adding ITP; phosphoenolpyruvate-forming), EC 4.1.1.32, 4.1.1.49
   H(+) + CO(2) + phosphoenolpyruvate + IDP <-> ITP(3-) + oxaloacetate  (intracellular)
   Genes: CNE_RS17920 or ppc

7. (S)-malate:NAD+ oxidoreductase, EC 1.1.1.299, 1.1.1.37, 1.1.1.38
   H(+) + NADH(2-) + oxaloacetate <-> NAD(+) + (S)-malate  (intracellular)
   Genes: CNE_RS12260 or MetaCyc_GH0Z_7162_MONOMER or MetaCyc_GH0Z_2517_MONOMER

8. (S)-malate hydro-lyase (fumarate-forming), EC 4.2.1.2
   H2O + fumarate(2-) <-> (S)-malate  (intracellular)
   Genes: CNE_RS11745 or fumC or CNE_RS25870 or MetaCyc_GH0Z_6217_MONOMER or MetaCyc_GH0Z_6218_MONOMER or MetaCyc_GH0Z_2413_MONOMER or MetaCyc_GH0Z_3791_MONOMER or MetaCyc_GH0Z_5290_MONOMER

9. (S)-Malate:NADP+ oxidoreductase(oxaloacetate-decarboxylating), EC 1.1.1.38, 1.1.1.39, 1.1.1.40, 4.1.1.3
   CO(2) + pyruvate + NADPH <-> NADP(+) + (S)-malate  (intracellular)
   Genes: CNE_RS04585 or CNE_RS15175 or MetaCyc_GH0Z_4603_MONOMER or MetaCyc_GH0Z_945_MONOMER or MetaCyc_GH0Z_3109_MONOMER

10. acetyl-CoA:glyoxylate C-acetyltransferase (thioester-hydrolysing, carboxymethyl-forming), EC 2.3.3.9, 4.1.3.2
   H2O + acetyl-CoA(4-) + glyoxylate <-> H(+) + CoA + (S)-malate  (intracellular)
   Genes: aceB or MetaCyc_GH0Z_2126_MONOMER

11. (S)-malate:NAD+ oxidoreductase (decarboxylating), EC 1.1.1.38, 1.1.1.39, 1.1.1.40, 4.1.1.3
   NAD(+) + (S)-malate <-> NADH(2-) + CO(2) + pyruvate  (intracellular)
   Genes: CNE_RS04585 or CNE_RS15175 or MetaCyc_GH0Z_4603_MONOMER

12. phosphate:oxaloacetate carboxy-lyase (adding phosphate;phosphoenolpyruvate-forming), EC 4.1.1.31
   H(+) + oxaloacetate + phosphate <-> CO(2) + H2O + phosphoenolpyruvate  (intracellular)
   Genes: ppc or CNE_RS17920

13. pyruvate:ferredoxin 2-oxidoreductase (CoA-acetylating), EC 1.2.7.-, 1.2.7.1
   H(+) + CO(2) + reduced ferredoxin + acetyl-CoA(4-) <-> CoA + oxidized ferredoxin + pyruvate  (intracellular)
   Genes: aceE or aceF or lpdA or lpdA or CNE_RS18750 or CNE_RS18755 or CNE_RS18760 or CNE_RS23270 or mdeB or pdhA or CNE_RS28870 or CNE_RS28875 or aceE or MetaCyc_GH0Z_6574_MONOMER or MetaCyc_GH0Z_6583_MONOMER or MetaCyc_GH0Z_4989_MONOMER

14. (S)-Lactate:NAD+ oxidoreductase, EC 1.1.1.27
   H(+) + NADH(2-) + pyruvate <-> (S)-lactate + NAD(+)  (intracellular)
   Genes: CNE_RS03210 or CNE_RS10090 or CNE_RS26660 or CNE_RS31230 or MetaCyc_GH0Z_4603_MONOMER or MetaCyc_GH0Z_653_MONOMER or MetaCyc_GH0Z_2074_MONOMER

15. (S)-Lactate:ferricytochrome-c 2-oxidoreductase, EC 1.1.2.3
   2 H(+) + pyruvate + 2 ferrocytochrome c <-> (S)-lactate + 2 ferricytochrome c  (intracellular)
   Genes: CNE_RS26660 or CNE_RS31230 or CNE_RS03210 or CNE_RS10090

16. (R)-Lactate:ferricytochrome-c 2-oxidoreductase, EC 1.1.2.4
   2 H(+) + pyruvate + 2 ferrocytochrome c <-> 2 ferricytochrome c + (R)-lactate  (intracellular)
   Genes: CNE_RS14865

17. (R)-Lactate:NAD+ oxidoreductase, EC 1.1.1.28
   H(+) + NADH(2-) + pyruvate <-> (R)-lactate + NAD(+)  (intracellular)
   Genes: CNE_1c18290 or dld or MetaCyc_GH0Z_6316_MONOMER or MetaCyc_GH0Z_1829_MONOMER

18. (R)-S-Lactoylglutathione hydrolase, EC 3.1.2.6
   H(+) + (R)-lactate + glutathione <-> (R)-S-lactoylglutathionate(1-) + H2O  (intracellular)
   Genes: gloB or CNE_RS17470 or MetaCyc_GH0Z_7230_MONOMER or MetaCyc_GH0Z_7302_MONOMER or MetaCyc_GH0Z_180_MONOMER or MetaCyc_GH0Z_2373_MONOMER

19. (R)-S-Lactoylglutathione methylglyoxal-lyase (isomerizing), EC 4.4.1.5
   methylglyoxal + glutathione <-> (R)-S-lactoylglutathionate(1-)  (intracellular)
   Genes: gloA or MetaCyc_GH0Z_4255_MONOMER or MetaCyc_GH0Z_97_MONOMER or MetaCyc_GH0Z_280_MONOMER or MetaCyc_GH0Z_539_MONOMER or MetaCyc_GH0Z_2096_MONOMER or MetaCyc_GH0Z_4790_MONOMER or MetaCyc_GH0Z_5908_MONOMER

20. (R)-Lactaldehyde:NAD+ 2-oxidoreductase, EC 1.2.1.21, 1.2.1.23
   H2O + NAD(+) + (R)-lactaldehyde <-> 2 H(+) + NADH(2-) + (R)-lactate  (intracellular)

21. Acetaldehyde:NAD+ oxidoreductase, EC 1.17.1.4, 1.2.1.18, 1.2.1.19, 1.2.1.21, 1.2.1.22, 1.2.1.24, 1.2.1.28, 1.2.1.3, 1.2.1.31, 1.2.1.32, 1.2.1.36, 1.2.1.39, 1.2.1.41, 1.2.1.46, 1.2.1.47, 1.2.1.48, 1.2.1.5, 1.2.1.69, 1.2.1.8, 1.5.1.12
   H2O + acetaldehyde + NAD(+) <-> 2 H(+) + NADH(2-) + acetate  (intracellular)
   Genes: CNE_RS03660 or CNE_RS08375 or amaB or CNE_RS27035 or adh or CNE_RS32935 or CNE_RS33505 or MetaCyc_GH0Z_6890_MONOMER

22. ATP:acetate phosphotransferase, EC 2.7.2.1, 2.7.2.15
   acetyl phosphate(2-) + ADP <-> acetate + ATP  (intracellular)
   Genes: CNE_RS03230 or CNE_RS35150 or MetaCyc_GH0Z_7244_MONOMER or MetaCyc_GH0Z_657_MONOMER

23. Acetyl-CoA:propanoate CoA-transferase, EC 2.8.3.1
   acetate + propionyl-CoA(4-) <-> acetyl-CoA(4-) + propionate  (intracellular)
   Genes: CNE_RS12725

24. acetyl-CoA:3-methyl-2-oxobutanoate C-acetyltransferase (thioester-hydrolysing, carboxymethyl-forming), EC 2.3.3.13, 4.1.3.12
   H2O + acetyl-CoA(4-) + 3-methyl-2-oxobutanoate <-> H(+) + CoA + (2S)-2-isopropylmalate(2-)  (intracellular)
   Genes: CNE_RS04780 or leuA or MetaCyc_GH0Z_984_MONOMER or MetaCyc_GH0Z_3767_MONOMER or MetaCyc_GH0Z_4100_MONOMER

25. acetaldehyde:NAD+ oxidoreductase (CoA-acetylating), EC 1.2.1.10
   H(+) + NADH(2-) + acetyl-CoA(4-) <-> CoA + acetaldehyde + NAD(+)  (intracellular)
   Genes: CNE_RS08715 or CNE_RS20530 or CNE_RS20755 or CNE_RS35645 or CNE_RS36250 or MetaCyc_GH0Z_6890_MONOMER or MetaCyc_GH0Z_7346_MONOMER or MetaCyc_GH0Z_7474_MONOMER or MetaCyc_GH0Z_1787_MONOMER or MetaCyc_GH0Z_4194_MONOMER or MetaCyc_GH0Z_4238_MONOMER

26. Acetaldehyde:NADP+ oxidoreductase, EC 1.2.1.3, 1.2.1.4, 1.2.1.5
   H2O + NADP(+) + acetaldehyde <-> 2 H(+) + acetate + NADPH  (intracellular)
   Genes: CNE_RS03660 or CNE_RS08375 or amaB or CNE_RS27035 or adh or CNE_RS32935 or CNE_RS33505 or MetaCyc_GH0Z_3897_MONOMER or MetaCyc_GH0Z_4039_MONOMER

27. ATP:acetate adenylyltransferase, EC 6.2.1.1
   H(+) + acetate + ATP <-> diphosphate(3-) + acetyl AMP  (intracellular)
   Genes: CNE_RS05575 or acs or acs or CNE_RS23295 or CNE_RS31380

28. acetyl adenylate:CoA acetyltransferase, EC 6.2.1.1
   H(+) + AMP + acetyl-CoA(4-) <-> CoA + acetyl AMP  (intracellular)
   Genes: CNE_RS05575 or acs or acs or CNE_RS23295 or CNE_RS31380

29. diphosphate:acetate phosphotransferase, EC 2.7.2.12
   acetyl phosphate(2-) + phosphate <-> diphosphate(3-) + acetate  (intracellular)
   Genes: CNE_RS03230 or CNE_RS35150

30. Acetyl phosphate phosphohydrolase, EC 3.6.1.7
   H2O + acetyl phosphate(2-) <-> H(+) + acetate + phosphate  (intracellular)
   Genes: CNE_RS15940

31. Acetate:CoA ligase (ADP-forming), EC 6.2.1.13
   CoA + acetate + ATP <-> acetyl-CoA(4-) + ADP + phosphate  (intracellular)
   Genes: CNE_RS05575 or acs or acs or CNE_RS23295 or CNE_RS31380 or MetaCyc_GH0Z_2695_MONOMER

32. acetyl-CoA:phosphate acetyltransferase, EC 2.3.1.8
   CoA + acetyl phosphate(2-) <-> acetyl-CoA(4-) + phosphate  (intracellular)
   Genes: CNE_RS03235 or pta or CNE_RS35155 or MetaCyc_GH0Z_7245_MONOMER or MetaCyc_GH0Z_658_MONOMER or MetaCyc_GH0Z_5514_MONOMER

33. Acetyl-CoA:carbon-dioxide ligase (ADP-forming), EC 6.4.1.2
   H(+) + malonyl-CoA(5-) + ADP + phosphate <-> acetyl-CoA(4-) + ATP + bicarbonate  (intracellular)
   Genes: CNE_RS05975 or accD or accB or accC or CNE_RS37200 or CNE_RS26365

34. Pyruvate:carbon-dioxide ligase (ADP-forming), EC 6.4.1.1
   pyruvate + ATP + bicarbonate <-> H(+) + oxaloacetate + ADP + phosphate  (intracellular)
   Genes: CNE_RS06010 or CNE_RS34475 or MetaCyc_GH0Z_7053_MONOMER or MetaCyc_GH0Z_7102_MONOMER or MetaCyc_GH0Z_7134_MONOMER or MetaCyc_GH0Z_1235_MONOMER or MetaCyc_GH0Z_2896_MONOMER

35. (S)-Lactate:oxaloacetate oxidoreductase, EC 1.1.99.7
   pyruvate + (S)-malate <-> (S)-lactate + oxaloacetate  (intracellular)
   Genes: CNE_RS03210 or CNE_RS10090 or CNE_RS26660 or CNE_RS31230

36. (S)-lactaldehyde:NAD+ oxidoreductase, EC 1.2.1.-, 1.2.1.21, 1.2.1.22
   H2O + (S)-lactaldehyde + NAD(+) <-> 2 H(+) + NADH(2-) + (S)-lactate  (intracellular)
   Genes: MetaCyc_GH0Z_1897_MONOMER or MetaCyc_GH0Z_5597_MONOMER

37. enzyme N6-(dihydrolipoyl)lysine:NAD+ oxidoreductase, EC 1.8.1.4
   H(+) + NADH(2-) + Enzyme N6-(lipoyl)lysine <-> dihydrolipoylprotein + NAD(+)  (intracellular)
   Genes: lpdA or lpdA or CNE_RS23270 or odhB or CNE_RS10870 or aceE or aceF or CNE_RS18750 or CNE_RS18755 or CNE_RS18760 or mdeB or pdhA or CNE_RS28870 or CNE_RS28875 or aceE

38. (R)-Lactaldehyde:NAD+ oxidoreductase, EC 1.1.1.21, 1.1.1.78, 1.1.1.79
   H(+) + NADH(2-) + methylglyoxal <-> NAD(+) + (R)-lactaldehyde  (intracellular)
   Genes: CNE_RS00875 or CNE_RS08520 or CNE_RS22025

39. ATP:oxaloacetate carboxy-lyase (transphosphorylating;phosphoenolpyruvate-forming), EC 4.1.1.49
   CO(2) + ADP + phosphoenolpyruvate <-> ATP + oxaloacetate  (intracellular)
   Genes: ppc or CNE_RS17920

40. oxaloacetate carboxy-lyase (pyruvate-forming), EC 1.1.1.38, 1.1.1.40, 4.1.1.-, 4.1.1.3
   H(+) + oxaloacetate <-> CO(2) + pyruvate  (intracellular)
   Genes: CNE_RS06010 or CNE_RS34475 or MetaCyc_GH0Z_7073_MONOMER

41. ATP:pyruvate 2-O-phosphotransferase, EC 2.7.1.40
   pyruvate + ATP <-> H(+) + ADP + phosphoenolpyruvate  (intracellular)
   Genes: pyk or pyk or pyk or pyk or ndk or ppsA or MetaCyc_GH0Z_7171_MONOMER or MetaCyc_GH0Z_7172_MONOMER or MetaCyc_GH0Z_594_MONOMER or MetaCyc_GH0Z_2064_MONOMER or MetaCyc_GH0Z_3551_MONOMER or MetaCyc_GH0Z_4615_MONOMER

42. ATP:pyruvate,water phosphotransferase, EC 2.7.9.2
   H2O + pyruvate + ATP <-> 2 H(+) + AMP + phosphoenolpyruvate + phosphate  (intracellular)
   Genes: ppsA or pyk or pyk or pyk or pyk or MetaCyc_GH0Z_1976_MONOMER

43. NTP:pyruvate O2-phosphotransferase, EC 2.7.1.40
   pyruvate + ribonucleoside triphosphate <-> ribonucleoside diphosphate + phosphoenolpyruvate  (intracellular)
   Genes: pyk or pyk or pyk or pyk or ppsA

44. Acetyl-CoA:formate C-acetyltransferase, EC 1.97.1.4, 2.3.1.54
   CoA + pyruvate <-> acetyl-CoA(4-) + formate  (intracellular)
   Genes: aceE or aceF or lpdA or lpdA or CNE_RS18750 or CNE_RS18755 or CNE_RS18760 or CNE_RS23270 or mdeB or pdhA or CNE_RS28870 or CNE_RS28875 or aceE

45. (S)-malate:NADP+ oxidoreductase, EC 1.1.1.299, 1.1.1.82
   H(+) + oxaloacetate + NADPH <-> NADP(+) + (S)-malate  (intracellular)
   Genes: CNE_RS12260 or MetaCyc_GH0Z_4603_MONOMER

46. Succinate:ubiquinone oxidoreductase, EC 1.3.5.1
   succinate(2-) + Ubiquinone <-> Ubiquinol + fumarate(2-)  (intracellular)
   Genes: CNE_RS12235 or sdhA or sdhD or sdhC or CNE_RS25105 or CNE_RS30395 or CNE_RS30400 or CNE_RS30405 or CNE_RS30410 or CNE_RS32750

Genes: CNE_RS03660, CNE_RS08375, amaB, CNE_RS27035, adh, CNE_RS32935, CNE_RS33505, MetaCyc_GH0Z_6890_MONOMER, aceE, CNE_RS18750, CNE_RS18755, mdeB, pdhA, CNE_RS28870, CNE_RS04750, ilvN, CNE_RS10395, CNE_RS20710, CNE_RS30390, CNE_RS30505, CNE_RS30850, CNE_RS34840, aceF, lpdA, CNE_RS18760, CNE_RS23270, CNE_RS28875, MetaCyc_GH0Z_1401_MONOMER, MetaCyc_GH0Z_7611_MONOMER, MetaCyc_GH0Z_7672_MONOMER, MetaCyc_GH0Z_7673_MONOMER, MetaCyc_GH0Z_7811_MONOMER, MetaCyc_GH0Z_4960_MONOMER, MetaCyc_GH0Z_5895_MONOMER, CNE_RS03210, CNE_RS10090, CNE_RS26660, CNE_RS31230, MetaCyc_GH0Z_4603_MONOMER, MetaCyc_GH0Z_653_MONOMER, MetaCyc_GH0Z_2074_MONOMER, pyk, ndk, ppsA, MetaCyc_GH0Z_7171_MONOMER, MetaCyc_GH0Z_7172_MONOMER, MetaCyc_GH0Z_594_MONOMER, MetaCyc_GH0Z_2064_MONOMER, MetaCyc_GH0Z_3551_MONOMER, MetaCyc_GH0Z_4615_MONOMER, odhB, CNE_RS10870, CNE_RS17920, ppc, MetaCyc_GH0Z_3664_MONOMER, CNE_RS11745, fumC, CNE_RS25870, MetaCyc_GH0Z_6217_MONOMER, MetaCyc_GH0Z_6218_MONOMER, MetaCyc_GH0Z_2413_MONOMER, MetaCyc_GH0Z_3791_MONOMER, MetaCyc_GH0Z_5290_MONOMER, CNE_RS12260, MetaCyc_GH0Z_7162_MONOMER, MetaCyc_GH0Z_2517_MONOMER, CNE_RS06010, CNE_RS34475, MetaCyc_GH0Z_7053_MONOMER, MetaCyc_GH0Z_7102_MONOMER, MetaCyc_GH0Z_7134_MONOMER, MetaCyc_GH0Z_1235_MONOMER, MetaCyc_GH0Z_2896_MONOMER, CNE_RS00800, CNE_RS06285, CNE_RS07135, bktB, CNE_RS07585, CNE_RS21085, CNE_RS21115, CNE_RS21555, CNE_RS24550, CNE_RS31370, CNE_RS31885, CNE_RS32515, CNE_RS32520, CNE_RS34110, CNE_RS34400, CNE_RS35225, CNE_RS35285, CNE_RS37305, CNE_RS37365, CNE_RS04780, leuA, MetaCyc_GH0Z_984_MONOMER, MetaCyc_GH0Z_3767_MONOMER, MetaCyc_GH0Z_4100_MONOMER, CNE_RS08715, CNE_RS20530, CNE_RS20755, CNE_RS35645, CNE_RS36250, MetaCyc_GH0Z_7346_MONOMER, MetaCyc_GH0Z_7474_MONOMER, MetaCyc_GH0Z_1787_MONOMER, MetaCyc_GH0Z_4194_MONOMER, MetaCyc_GH0Z_4238_MONOMER, CNE_RS03235, pta, CNE_RS35155, MetaCyc_GH0Z_7245_MONOMER, MetaCyc_GH0Z_658_MONOMER, MetaCyc_GH0Z_5514_MONOMER, CNE_RS03230, CNE_RS35150, MetaCyc_GH0Z_7244_MONOMER, MetaCyc_GH0Z_657_MONOMER, MetaCyc_GH0Z_1976_MONOMER, gloA, MetaCyc_GH0Z_4255_MONOMER, MetaCyc_GH0Z_97_MONOMER, MetaCyc_GH0Z_280_MONOMER, MetaCyc_GH0Z_539_MONOMER, MetaCyc_GH0Z_2096_MONOMER, MetaCyc_GH0Z_4790_MONOMER, MetaCyc_GH0Z_5908_MONOMER, CNE_1c18290, dld, MetaCyc_GH0Z_6316_MONOMER, MetaCyc_GH0Z_1829_MONOMER, CNE_RS14865, gloB, CNE_RS17470, MetaCyc_GH0Z_7230_MONOMER, MetaCyc_GH0Z_7302_MONOMER, MetaCyc_GH0Z_180_MONOMER, MetaCyc_GH0Z_2373_MONOMER, CNE_RS04585, CNE_RS15175, MetaCyc_GH0Z_945_MONOMER, MetaCyc_GH0Z_3109_MONOMER, aceB, MetaCyc_GH0Z_2126_MONOMER, CNE_RS05575, acs, CNE_RS23295, CNE_RS31380, CNE_RS12725, MetaCyc_GH0Z_3897_MONOMER, MetaCyc_GH0Z_4039_MONOMER, CNE_RS05975, accD, accB, accC, CNE_RS37200, CNE_RS26365, CNE_RS00875, CNE_RS08520, CNE_RS22025, CNE_RS15940, MetaCyc_GH0Z_6574_MONOMER, MetaCyc_GH0Z_6583_MONOMER, MetaCyc_GH0Z_4989_MONOMER, MetaCyc_GH0Z_7073_MONOMER, MetaCyc_GH0Z_2695_MONOMER, CNE_RS12235, sdhA, sdhD, sdhC, CNE_RS25105, CNE_RS30395, CNE_RS30400, CNE_RS30405, CNE_RS30410, CNE_RS32750, MetaCyc_GH0Z_1897_MONOMER, MetaCyc_GH0Z_5597_MONOMER

Subsystem: Pyruvate metabolism